Microbial metabolism in diverse environments - Fictibacillus arsenicus (part 2 of 2)
KEGG pathway far01120
Organism: Fictibacillus arsenicus (Prokaryotes > Bacteria > Bacilli > Fictibacillus)
Derived from the reference map by orthology, which does not show that the pathway is active here.

Further reactions:
* 5,10-Methenyltetrahydrofolate <=> 5,10-Methylenetetrahydrofolate. 5,10-Methylenetetrahydrofolate + NADP+ <=> 5,10-Methenyltetrahydrofolate + NADPH (R01220, EC 1.5.1.5). Catalysed by methylenetetrahydrofolate dehydrogenase (NADP+) / methenyltetrahydrofolate cyclohydrolase: ABE41_012545.
* 5,10-Methylenetetrahydrofolate <=> 5-Methyltetrahydrofolate. 5-Methyltetrahydrofolate + NAD+ <=> 5,10-Methylenetetrahydrofolate + NADH + H+ (R07168, EC 1.5.1.54). Catalysed by methionine synthase / methylenetetrahydrofolate reductase (NADH): ABE41_011355.
* (2R)-O-Phospho-3-sulfolactate <=> (2R)-3-Sulfolactate. (2R)-O-Phospho-3-sulfolactate + H2O <=> (2R)-3-Sulfolactate + Orthophosphate (R05789, EC 3.1.3.71). Catalysed by 2-phosphosulfolactate phosphatase: ABE41_016040.
* (2R)-3-Sulfolactate <=> 3-Sulfopyruvate. (2R)-3-Sulfolactate + NAD+ <=> 3-Sulfopyruvate + NADH + H+ (R07136, EC 1.1.1.37). Catalysed by malate dehydrogenase: ABE41_014295.
* 2-Oxocyclohexane-1-carbonyl-CoA <=> Pimeloyl-CoA. 2-Oxocyclohexane-1-carbonyl-CoA + H2O <=> Pimeloyl-CoA (R05592, EC 3.1.2.-). Catalysed by 2-ketocyclohexanecarboxyl-CoA hydrolase: ABE41_006410.
* Oxaloacetate <=> Phosphoenolpyruvate. ATP + Oxaloacetate <=> ADP + Phosphoenolpyruvate + CO2 (R00341, EC 4.1.1.49). Catalysed by phosphoenolpyruvate carboxykinase (ATP): ABE41_014870.
* Nitrite <=> Ammonia. Ammonia + 2 H2O + 6 Oxidized ferredoxin <=> Nitrite + 6 Reduced ferredoxin + 6 H+ (R00790, EC 1.7.7.1). Catalysed by ferredoxin-nitrite reductase: ABE41_011380.
* Acetaldehyde <=> Acetate. Acetaldehyde + NAD+ + H2O <=> Acetate + NADH + H+ (R00710, EC 1.2.1.3). Catalysed by aldehyde dehydrogenase (NAD+): ABE41_003565, ABE41_003855.
* Glycolate <=> Glyoxylate. Glycolate + NAD+ <=> Glyoxylate + NADH + H+ (R00717, EC 1.1.1.26). Catalysed by glyoxylate reductase: ABE41_015560.
* Pyruvate <=> Phosphoenolpyruvate. ATP + Pyruvate <=> ADP + Phosphoenolpyruvate (R00200, EC 2.7.1.40). Catalysed by pyruvate kinase: ABE41_014325.
* Pyruvate <=> Acetyl-CoA. Pyruvate + CoA + NAD+ <=> Acetyl-CoA + CO2 + NADH + H+ (R00209, EC 1.2.1.104). Catalysed by pyruvate dehydrogenase E1 component subunit alpha: ABE41_008895; pyruvate dehydrogenase E1 component subunit beta: ABE41_008900; dihydrolipoyl dehydrogenase: ABE41_003935, ABE41_008910, ABE41_012455; pyruvate dehydrogenase E2 component (dihydrolipoyllysine-residue acetyltransferase): ABE41_008905.
* Succinate semialdehyde <=> Succinate. Succinate semialdehyde + NAD+ + H2O <=> Succinate + NADH + H+ (R00713, EC 1.2.1.16). Catalysed by succinate-semialdehyde dehydrogenase / glutarate-semialdehyde dehydrogenase: gabD.
* Succinate semialdehyde <=> Succinate. Succinate semialdehyde + NADP+ + H2O <=> Succinate + NADPH + H+ (R00714, EC 1.2.1.16, 1.2.1.79). Catalysed by succinate-semialdehyde dehydrogenase / glutarate-semialdehyde dehydrogenase: gabD.
* (S)-3-Hydroxybutanoyl-CoA <=> Acetoacetyl-CoA. (S)-3-Hydroxybutanoyl-CoA + NADP+ <=> Acetoacetyl-CoA + NADPH + H+ (R01976, EC 1.1.1.157). Catalysed by 3-hydroxybutyryl-CoA dehydrogenase: ABE41_003860, ABE41_006430, ABE41_018205, ABE41_019430.
* 4-Methylcatechol <=> 3-Methyl-cis,cis-hexadienedioate. 4-Methylcatechol + Oxygen <=> 3-Methyl-cis,cis-hexadienedioate (R05299, EC 1.13.11.1). Catalysed by catechol 1,2-dioxygenase: ABE41_002765.
* 3-Methyl-cis,cis-hexadienedioate <=> 3-Methylmuconolactone (R09229, EC 5.5.1.1). Catalysed by muconate cycloisomerase: ABE41_002780.
* L-Glutamate <=> L-Glutamine. 2 L-Glutamate + NADP+ <=> L-Glutamine + 2-Oxoglutarate + NADPH + H+ (R00114, EC 1.4.1.13). Catalysed by glutamate synthase (NADPH) large chain: ABE41_011085; glutamate synthase (NADPH) small chain: ABE41_011090.
* L-Glutamate <=> 2-Oxoglutarate. L-Glutamate + NAD+ + H2O <=> 2-Oxoglutarate + Ammonia + NADH + H+ (R00243, EC 1.4.1.2). Catalysed by glutamate dehydrogenase: ABE41_011970.
* 2-Oxoglutarate <=> Succinyl-CoA. 2-Oxoglutarate + CoA + NAD+ <=> Succinyl-CoA + CO2 + NADH + H+ (R08549, EC 1.2.1.105). Catalysed by 2-oxoglutarate dehydrogenase E1 component: ABE41_010955; dihydrolipoyl dehydrogenase: ABE41_003935, ABE41_008910, ABE41_012455; 2-oxoglutarate dehydrogenase E2 component (dihydrolipoamide succinyltransferase): ABE41_010960.
* 4-Aminobutanoate <=> Succinate semialdehyde. 4-Aminobutanoate + 2-Oxoglutarate <=> Succinate semialdehyde + L-Glutamate (R01648, EC 2.6.1.19). Catalysed by 4-aminobutyrate aminotransferase: ABE41_007135; 4-aminobutyrate aminotransferase / (S)-3-amino-2-methylpropionate transaminase / 5-aminovalerate transaminase: ABE41_010695.
* L-Glutamyl-tRNA(Glu) <=> (S)-4-Amino-5-oxopentanoate. L-Glutamyl-tRNA(Glu) + NADPH + H+ <=> (S)-4-Amino-5-oxopentanoate + tRNA(Glu) + NADP+ (R04109, EC 1.2.1.70). Catalysed by glutamyl-tRNA reductase: ABE41_013885.
* (S)-4-Amino-5-oxopentanoate <=> 5-Aminolevulinate. 5-Aminolevulinate <=> (S)-4-Amino-5-oxopentanoate (R02272, EC 5.4.3.8). Catalysed by glutamate-1-semialdehyde 2,1-aminomutase: ABE41_002540, ABE41_013860.
* 5-Aminolevulinate <=> Porphobilinogen. 2 5-Aminolevulinate <=> Porphobilinogen + 2 H2O (R00036, EC 4.2.1.24). Catalysed by porphobilinogen synthase: ABE41_013865.
* Porphobilinogen <=> Hydroxymethylbilane. 4 Porphobilinogen + H2O <=> Hydroxymethylbilane + 4 Ammonia (R00084, EC 2.5.1.61). Catalysed by hydroxymethylbilane synthase: ABE41_013875.
* Hydroxymethylbilane <=> Uroporphyrinogen III. Hydroxymethylbilane <=> Uroporphyrinogen III + H2O (R03165, EC 4.2.1.75). Catalysed by uroporphyrinogen-III synthase: ABE41_013870.
* Uroporphyrinogen III <=> Precorrin 2. 2 S-Adenosyl-L-methionine + Uroporphyrinogen III <=> 2 S-Adenosyl-L-homocysteine + Precorrin 2 (R03194, EC 2.1.1.107). Catalysed by uroporphyrin-III C-methyltransferase: ABE41_011370.
* Isocitrate <=> Glyoxylate. Isocitrate <=> Succinate + Glyoxylate (R00479, EC 4.1.3.1). Catalysed by isocitrate/methylisocitrate lyase: ABE41_018735.
* 3-Phospho-D-glycerate <=> 3-Phosphonooxypyruvate. 3-Phospho-D-glycerate + NAD+ <=> 3-Phosphonooxypyruvate + NADH + H+ (R01513, EC 1.1.1.95). Catalysed by D-3-phosphoglycerate dehydrogenase / 2-oxoglutarate reductase: ABE41_005670, ABE41_012025.
* Glycerone phosphate <=> Methylglyoxal. Glycerone phosphate <=> Methylglyoxal + Orthophosphate (R01016, EC 4.2.3.3). Catalysed by methylglyoxal synthase: ABE41_011725.
* D-Ribose 5-phosphate <=> 5-Phospho-alpha-D-ribose 1-diphosphate. ATP + D-Ribose 5-phosphate <=> AMP + 5-Phospho-alpha-D-ribose 1-diphosphate (R01049, EC 2.7.6.1). Catalysed by ribose-phosphate pyrophosphokinase: ABE41_000260.
* D-Lysine <=> 6-Amino-2-oxohexanoate. D-Lysine + 2-Oxo acid <=> 6-Amino-2-oxohexanoate + D-Amino acid (R02851, EC 2.6.1.21). Catalysed by D-alanine transaminase: ABE41_010890.
* L-Serine <=> O-Acetyl-L-serine. L-Serine + Acetyl-CoA <=> O-Acetyl-L-serine + CoA (R00586, EC 2.3.1.30). Catalysed by serine O-acetyltransferase: ABE41_000515.
* L-Serine <=> 5,10-Methylenetetrahydromethanopterin. L-Serine + 5,6,7,8-Tetrahydromethanopterin <=> 5,10-Methylenetetrahydromethanopterin + Glycine + H2O (R09099, EC 2.1.2.1). Catalysed by glycine hydroxymethyltransferase: ABE41_019150.
* 2-Phospho-D-glycerate <=> 3-Phospho-D-glycerate (R01518, EC 5.4.2.11, 5.4.2.12). Catalysed by 2,3-bisphosphoglycerate-dependent phosphoglycerate mutase: ABE41_004015, ABE41_007440; 2,3-bisphosphoglycerate-independent phosphoglycerate mutase: ABE41_016215; 2,3-bisphosphoglycerate-dependent phosphoglycerate mutase: ABE41_006135, ABE41_014075.
* alpha-D-Glucose 6-phosphate <=> beta-D-Fructose 6-phosphate (R02740, EC 5.3.1.9). Catalysed by glucose-6-phosphate isomerase: ABE41_015330.
* 2,5-Dihydroxybenzoate <=> Maleylpyruvate. 2,5-Dihydroxybenzoate + Oxygen <=> Maleylpyruvate (R02656, EC 1.13.11.4). Catalysed by gentisate 1,2-dioxygenase: ABE41_018095.
* 4-Hydroxybenzoate <=> Phenol. 4-Hydroxybenzoate <=> Phenol + CO2 (R01238, EC 4.1.1.61). Catalysed by flavin prenyltransferase: ABE41_011845; 4-hydroxybenzoate decarboxylase subunit C: ABE41_008540.
* Formate <=> CO2. Formate + NAD+ <=> H+ + CO2 + NADH (R00519, EC 1.17.1.9). Catalysed by formate dehydrogenase major subunit: ABE41_005385, ABE41_011065.
* 3-Hydroxybenzoate <=> 2,5-Dihydroxybenzoate. 3-Hydroxybenzoate + Oxygen + NADH + H+ <=> 2,5-Dihydroxybenzoate + NAD+ + H2O (R02589, EC 1.14.13.24). Catalysed by 3-hydroxybenzoate 6-monooxygenase: ABE41_018090.
* 2,3-Dihydroxytoluene <=> 2-Hydroxy-6-keto-2,4-heptadienoate. 2,3-Dihydroxytoluene + Oxygen <=> 2-Hydroxy-6-keto-2,4-heptadienoate (R04089, EC 1.13.11.2). Catalysed by catechol 2,3-dioxygenase: ABE41_016570.
* S-(Hydroxymethyl)glutathione <=> S-Formylglutathione. S-(Hydroxymethyl)glutathione + NAD+ <=> S-Formylglutathione + NADH + H+ (R06983, EC 1.1.1.284). Catalysed by S-(hydroxymethyl)glutathione dehydrogenase / alcohol dehydrogenase: ABE41_004815, ABE41_007405.
* D-Gluconic acid <=> 6-Phospho-D-gluconate. ATP + D-Gluconic acid <=> ADP + 6-Phospho-D-gluconate (R01737, EC 2.7.1.12). Catalysed by gluconokinase: ABE41_019160.
* L-Aspartate 4-semialdehyde <=> (2S,4S)-4-Hydroxy-2,3,4,5-tetrahydrodipicolinate. L-Aspartate 4-semialdehyde + Pyruvate <=> (2S,4S)-4-Hydroxy-2,3,4,5-tetrahydrodipicolinate + H2O (R10147, EC 4.3.3.7). Catalysed by 4-hydroxy-tetrahydrodipicolinate synthase: ABE41_008060, ABE41_009990.
* L-2,4-Diaminobutanoate <=> 1,3-Diaminopropane. L-2,4-Diaminobutanoate <=> 1,3-Diaminopropane + CO2 (R07650, EC 4.1.1.86). Catalysed by L-2,4-diaminobutyrate decarboxylase: ABE41_004750.
* 3-Hydroxypimeloyl-CoA <=> 3-Oxopimeloyl-CoA. 3-Hydroxypimeloyl-CoA + NAD+ <=> 3-Oxopimeloyl-CoA + NADH + H+ (R05305, EC 1.1.1.35). Catalysed by 3-hydroxyacyl-CoA dehydrogenase: ABE41_015805.
* 3-Oxopimeloyl-CoA <=> Glutaryl-CoA. 3-Oxopimeloyl-CoA + CoA <=> Glutaryl-CoA + Acetyl-CoA (R05586, EC 2.3.1.16). Catalysed by acetyl-CoA acyltransferase: ABE41_015800, ABE41_020125.
* Ammonia <=> L-Glutamine. ATP + L-Glutamate + Ammonia <=> ADP + Orthophosphate + L-Glutamine (R00253, EC 6.3.1.2). Catalysed by glutamine synthetase: ABE41_010185, ABE41_017955.
* Acrylic acid <=> Acrylamide. Acrylic acid + Ammonia <=> Acrylamide + H2O (R05551, EC 3.5.1.4). Catalysed by amidase: ABE41_010835.
* 3'-Phosphoadenylyl sulfate <=> Adenylyl sulfate. 3'-Phosphoadenylyl sulfate + H2O <=> Adenylyl sulfate + Orthophosphate (R00508, EC 3.1.3.7). Catalysed by bifunctional oligoribonuclease and PAP phosphatase NrnA: ABE41_014375.
* Thiosulfate <=> Sulfite. Thiosulfate + Cyanide ion <=> Sulfite + Thiocyanate (R01931, EC 2.8.1.1). Catalysed by thiosulfate/3-mercaptopyruvate sulfurtransferase: ABE41_010640.
* Ethanol <=> Acetaldehyde. Ethanol + NAD+ <=> Acetaldehyde + NADH + H+ (R00754, EC 1.1.1.1). Catalysed by S-(hydroxymethyl)glutathione dehydrogenase / alcohol dehydrogenase: ABE41_004815, ABE41_007405.
* D-Fructose 1-phosphate <=> Glycerone phosphate. D-Fructose 1-phosphate <=> Glycerone phosphate + D-Glyceraldehyde (R02568, EC 4.1.2.13). Catalysed by fructose-bisphosphate aldolase, class II: ABE41_017225, ABE41_019335.
* beta-D-Glucose <=> D-Glucono-1,5-lactone. beta-D-Glucose + NAD+ <=> D-Glucono-1,5-lactone + NADH + H+ (R01520, EC 1.1.1.47). Catalysed by glucose 1-dehydrogenase: ABE41_013430.
* beta-D-Glucose <=> D-Glucono-1,5-lactone. beta-D-Glucose + NADP+ <=> D-Glucono-1,5-lactone + NADPH + H+ (R01521, EC 1.1.1.47). Catalysed by glucose 1-dehydrogenase: ABE41_013430.
* beta-D-Glucose <=> beta-D-Glucose 6-phosphate. ATP + beta-D-Glucose <=> ADP + beta-D-Glucose 6-phosphate (R01600, EC 2.7.1.2). Catalysed by glucokinase: ABE41_012800, ABE41_017475.
* alpha-D-Glucose <=> alpha-D-Glucose 6-phosphate. ATP + alpha-D-Glucose <=> ADP + alpha-D-Glucose 6-phosphate (R01786, EC 2.7.1.2). Catalysed by glucokinase: ABE41_012800, ABE41_017475.
* D-Glucose 1-phosphate <=> alpha-D-Glucose 6-phosphate (R00959, EC 5.4.2.2). Catalysed by phosphoglucomutase: ABE41_003120.
* Butanal <=> Butanoyl-CoA. Butanal + CoA + NAD+ <=> Butanoyl-CoA + NADH + H+ (R01172, EC 1.2.1.10). Catalysed by acetaldehyde dehydrogenase: ABE41_004880.
* Butanoyl-CoA <=> Crotonoyl-CoA. Butanoyl-CoA + FAD <=> FADH2 + Crotonoyl-CoA (R01175, EC 1.3.8.1). Catalysed by butyryl-CoA dehydrogenase: ABE41_019420.
* L-Homoserine <=> O-Phospho-L-homoserine. ATP + L-Homoserine <=> ADP + O-Phospho-L-homoserine (R01771, EC 2.7.1.39). Catalysed by homoserine kinase: ABE41_016030.
* O-Phospho-L-homoserine <=> L-Threonine. O-Phospho-L-homoserine + H2O <=> L-Threonine + Orthophosphate (R01466, EC 4.2.3.1). Catalysed by threonine synthase: ABE41_016025.
* L-Threonine <=> Glycine. L-Threonine <=> Glycine + Acetaldehyde (R00751, EC 4.1.2.48). Catalysed by threonine aldolase: ABE41_010830.
* L-Homoserine <=> L-Aspartate 4-semialdehyde. L-Homoserine + NAD+ <=> L-Aspartate 4-semialdehyde + NADH + H+ (R01773, EC 1.1.1.3). Catalysed by homoserine dehydrogenase: ABE41_004585, ABE41_016020.
* L-Homoserine <=> L-Aspartate 4-semialdehyde. L-Homoserine + NADP+ <=> L-Aspartate 4-semialdehyde + NADPH + H+ (R01775, EC 1.1.1.3). Catalysed by homoserine dehydrogenase: ABE41_004585, ABE41_016020.
* L-Homoserine <=> O-Succinyl-L-homoserine. Succinyl-CoA + L-Homoserine <=> CoA + O-Succinyl-L-homoserine (R01777, EC 2.3.1.46). Catalysed by homoserine O-acetyltransferase/O-succinyltransferase: ABE41_004580.
* 4-Hydroxyphenylacetate <=> 3,4-Dihydroxyphenylacetate. 4-Hydroxyphenylacetate + Oxygen + NADH + H+ <=> 3,4-Dihydroxyphenylacetate + NAD+ + H2O (R02698, EC 1.14.14.9). Catalysed by 4-hydroxyphenylacetate 3-monooxygenase: ABE41_002760, ABE41_008075; anthranilate 3-monooxygenase (FAD) / 4-hydroxyphenylacetate 3-monooxygenase: ABE41_004850.
* N-Succinyl-LL-2,6-diaminoheptanedioate <=> LL-2,6-Diaminoheptanedioate. N-Succinyl-LL-2,6-diaminoheptanedioate + H2O <=> Succinate + LL-2,6-Diaminoheptanedioate (R02734, EC 3.5.1.18). Catalysed by succinyl-diaminopimelate desuccinylase: ABE41_014735.
* LL-2,6-Diaminoheptanedioate <=> meso-2,6-Diaminoheptanedioate (R02735, EC 5.1.1.7). Catalysed by diaminopimelate epimerase: ABE41_015475.
* meso-2,6-Diaminoheptanedioate <=> L-Lysine. meso-2,6-Diaminoheptanedioate <=> L-Lysine + CO2 (R00451, EC 4.1.1.20). Catalysed by diaminopimelate decarboxylase: ABE41_012130.
* D-Fructose <=> D-Fructose 1-phosphate. Protein N(pi)-phospho-L-histidine + D-Fructose <=> Protein histidine + D-Fructose 1-phosphate (R03232, EC 2.7.1.202). Catalysed by fructose PTS system EIIBC or EIIC component: ABE41_002155, ABE41_017920.
* 3-Hydroxy-3-(4-methylpent-3-en-1-yl)glutaryl-CoA <=> 7-Methyl-3-oxo-6-octenoyl-CoA. 3-Hydroxy-3-(4-methylpent-3-en-1-yl)glutaryl-CoA <=> 7-Methyl-3-oxo-6-octenoyl-CoA + Acetate (R08090, EC 4.1.3.4). Catalysed by hydroxymethylglutaryl-CoA lyase: ABE41_006615, ABE41_012270.
* 7-Methyl-3-oxo-6-octenoyl-CoA <=> 5-Methylhex-4-enoyl-CoA + Acetyl-CoA. 7-Methyl-3-oxo-6-octenoyl-CoA + CoA <=> 5-Methylhex-4-enoyl-CoA + Acetyl-CoA (R08091, EC 2.3.1.16). Catalysed by acetyl-CoA acyltransferase: ABE41_015800, ABE41_020125.
* (2E)-5-Methylhexa-2,4-dienoyl-CoA <=> 3-Hydroxy-5-methylhex-4-enoyl-CoA. (2E)-5-Methylhexa-2,4-dienoyl-CoA + H2O <=> 3-Hydroxy-5-methylhex-4-enoyl-CoA (R08093, EC 4.2.1.17). Catalysed by enoyl-CoA hydratase: ABE41_003845.
* 5-Methyl-3-oxo-4-hexenoyl-CoA <=> 3-Methylcrotonyl-CoA. 5-Methyl-3-oxo-4-hexenoyl-CoA + CoA <=> 3-Methylcrotonyl-CoA + Acetyl-CoA (R08095, EC 2.3.1.16). Catalysed by acetyl-CoA acyltransferase: ABE41_015800, ABE41_020125.
* O-Phospho-L-serine <=> 3-Phosphonooxypyruvate. O-Phospho-L-serine + 2-Oxoglutarate <=> 3-Phosphonooxypyruvate + L-Glutamate (R04173, EC 2.6.1.52). Catalysed by phosphoserine aminotransferase: ABE41_003665.
* 2,3,4,5-Tetrahydrodipicolinate <=> (2S,4S)-4-Hydroxy-2,3,4,5-tetrahydrodipicolinate. 2,3,4,5-Tetrahydrodipicolinate + NAD+ + H2O <=> (2S,4S)-4-Hydroxy-2,3,4,5-tetrahydrodipicolinate + NADH + H+ (R04198, EC 1.17.1.8). Catalysed by 4-hydroxy-tetrahydrodipicolinate reductase: ABE41_011730.
* 2,3,4,5-Tetrahydrodipicolinate <=> (2S,4S)-4-Hydroxy-2,3,4,5-tetrahydrodipicolinate. 2,3,4,5-Tetrahydrodipicolinate + NADP+ + H2O <=> (2S,4S)-4-Hydroxy-2,3,4,5-tetrahydrodipicolinate + NADPH + H+ (R04199, EC 1.17.1.8). Catalysed by 4-hydroxy-tetrahydrodipicolinate reductase: ABE41_011730.
* 3-Chloro-cis,cis-muconate <=> Protoanemonin. 3-Chloro-cis,cis-muconate <=> Protoanemonin + Hydrochloric acid + CO2 (R05390, EC 5.5.1.1). Catalysed by muconate cycloisomerase: ABE41_002780.
* N-Succinyl-LL-2,6-diaminoheptanedioate <=> N-Succinyl-2-L-amino-6-oxoheptanedioate. N-Succinyl-LL-2,6-diaminoheptanedioate + 2-Oxoglutarate <=> N-Succinyl-2-L-amino-6-oxoheptanedioate + L-Glutamate (R04475, EC 2.6.1.17). Catalysed by acetylornithine/N-succinyldiaminopimelate aminotransferase: ABE41_015535.
* 3-Sulfocatechol <=> 2-Hydroxymuconate. 3-Sulfocatechol + Oxygen + H2O <=> 2-Hydroxymuconate + Sulfite (R07795, EC 1.13.11.2). Catalysed by catechol 2,3-dioxygenase: ABE41_016570.
* Chloroacetaldehyde <=> Chloroacetic acid. Chloroacetaldehyde + NAD+ + H2O <=> Chloroacetic acid + NADH + H+ (R05286, EC 1.2.1.3). Catalysed by aldehyde dehydrogenase (NAD+): ABE41_003565, ABE41_003855.
* Chloroacetic acid <=> Glycolate. Chloroacetic acid + H2O <=> Glycolate + Hydrochloric acid (R05287, EC 3.8.1.2). Catalysed by 2-haloacid dehalogenase: ABE41_007325.
* 4-Methylmuconolactone <=> 3-Methyl-cis,cis-hexadienedioate (R05300, EC 5.5.1.1). Catalysed by muconate cycloisomerase: ABE41_002780.
* trans-3-Chloro-2-propene-1-ol <=> trans-3-Chloroallyl aldehyde. trans-3-Chloro-2-propene-1-ol + NAD+ <=> trans-3-Chloroallyl aldehyde + NADH + H+ (R05233, EC 1.1.1.1). Catalysed by S-(hydroxymethyl)glutathione dehydrogenase / alcohol dehydrogenase: ABE41_004815, ABE41_007405.
* trans-3-Chloroallyl aldehyde <=> trans-3-Chloroacrylic acid. trans-3-Chloroallyl aldehyde + H2O <=> trans-3-Chloroacrylic acid + 2 H+ (R05237, EC 1.2.1.3). Catalysed by aldehyde dehydrogenase (NAD+): ABE41_003565, ABE41_003855.
* cis-3-Chloro-2-propene-1-ol <=> cis-3-Chloroallyl aldehyde. cis-3-Chloro-2-propene-1-ol + NAD+ <=> cis-3-Chloroallyl aldehyde + NADH + H+ (R05234, EC 1.1.1.1). Catalysed by S-(hydroxymethyl)glutathione dehydrogenase / alcohol dehydrogenase: ABE41_004815, ABE41_007405.
* cis-3-Chloroallyl aldehyde <=> cis-3-Chloroacrylic acid. cis-3-Chloroallyl aldehyde + H2O <=> cis-3-Chloroacrylic acid + 2 H+ (R05238, EC 1.2.1.3). Catalysed by aldehyde dehydrogenase (NAD+): ABE41_003565, ABE41_003855.
* 3-Vinylcatechol <=> 2-Hydroxy-6-oxoocta-2,4,7-trienoate. 3-Vinylcatechol + Oxygen <=> 2-Hydroxy-6-oxoocta-2,4,7-trienoate (R05404, EC 1.13.11.2). Catalysed by catechol 2,3-dioxygenase: ABE41_016570.
* Benzoylacetyl-CoA <=> Benzoyl-CoA. Benzoylacetyl-CoA + CoA <=> Benzoyl-CoA + Acetyl-CoA (R05506, EC 2.3.1.16). Catalysed by acetyl-CoA acyltransferase: ABE41_015800, ABE41_020125.
* 4-Chlorocatechol <=> 3-Chloro-cis,cis-muconate. 4-Chlorocatechol + Oxygen <=> 3-Chloro-cis,cis-muconate (R04258, EC 1.13.11.1). Catalysed by catechol 1,2-dioxygenase: ABE41_002765.
* 4-Chlorocatechol <=> 5-Chloro-2-hydroxymuconic semialdehyde. 4-Chlorocatechol + Oxygen <=> 5-Chloro-2-hydroxymuconic semialdehyde (R05406, EC 1.13.11.2). Catalysed by catechol 2,3-dioxygenase: ABE41_016570.
* Lactoyl-CoA <=> (S)-Lactate. Lactoyl-CoA + Acetate <=> (S)-Lactate + Acetyl-CoA (R05508, EC 2.8.3.1). Catalysed by propionate CoA-transferase: ABE41_018180, ABE41_018200.
* 1-Hydroxymethylnaphthalene <=> 1-Naphthaldehyde. 1-Hydroxymethylnaphthalene + NAD+ <=> 1-Naphthaldehyde + NADH + H+ (R06917, EC 1.1.1.1). Catalysed by S-(hydroxymethyl)glutathione dehydrogenase / alcohol dehydrogenase: ABE41_004815, ABE41_007405.
* (2-Naphthyl)methanol <=> 2-Naphthaldehyde. (2-Naphthyl)methanol + NAD+ <=> 2-Naphthaldehyde + NADH + H+ (R06927, EC 1.1.1.1). Catalysed by S-(hydroxymethyl)glutathione dehydrogenase / alcohol dehydrogenase: ABE41_004815, ABE41_007405.
* 2-Phenylacetamide <=> Phenylacetic acid. 2-Phenylacetamide + H2O <=> Phenylacetic acid + Ammonia (R02540, EC 3.5.1.4). Catalysed by amidase: ABE41_010835.
* 3-Hydroxy-5-oxohexanoate <=> 3-Hydroxy-5-oxohexanoyl-CoA. 3-Hydroxy-5-oxohexanoate + Acetyl-CoA <=> 3-Hydroxy-5-oxohexanoyl-CoA + Acetate (R07832, EC 2.8.3.8). Catalysed by acetate CoA/acetoacetate CoA-transferase alpha subunit: ABE41_010680; acetate CoA/acetoacetate CoA-transferase beta subunit: ABE41_010685.
* Benzamide <=> Benzoate. Benzamide + H2O <=> Benzoate + Ammonia (R05590, EC 3.5.1.4). Catalysed by amidase: ABE41_010835.
* Trinitrotoluene <=> 4-Hydroxylamino-2,6-dinitrotoluene. Trinitrotoluene + 2 NADPH + 2 H+ <=> 4-Hydroxylamino-2,6-dinitrotoluene + 2 NADP+ + H2O (R08014, EC 1.-.-.-). Catalysed by N-ethylmaleimide reductase: ABE41_005845.
* Trinitrotoluene <=> 4-Hydroxylamino-2,6-dinitrotoluene. Trinitrotoluene + 2 NADH + 2 H+ <=> 4-Hydroxylamino-2,6-dinitrotoluene + 2 NAD+ + H2O (R08017, EC 1.-.-.-). Catalysed by N-ethylmaleimide reductase: ABE41_005845.
* Trinitrotoluene <=> 2-Hydroxylamino-4,6-dinitrotoluene. Trinitrotoluene + 2 NADH + 2 H+ <=> 2-Hydroxylamino-4,6-dinitrotoluene + 2 NAD+ + H2O (R08042, EC 1.-.-.-). Catalysed by N-ethylmaleimide reductase: ABE41_005845.
* 3-Fluorocatechol <=> 2-Fluoro-cis,cis-muconate. 3-Fluorocatechol + Oxygen <=> 2-Fluoro-cis,cis-muconate (R08114, EC 1.13.11.1). Catalysed by catechol 1,2-dioxygenase: ABE41_002765.
* 4-Fluorocatechol <=> 3-Fluoro-cis,cis-muconate. 4-Fluorocatechol + Oxygen <=> 3-Fluoro-cis,cis-muconate (R08115, EC 1.13.11.1). Catalysed by catechol 1,2-dioxygenase: ABE41_002765.
* 3-Fluoro-cis,cis-muconate <=> 4-Fluoromuconolactone (R08116, EC 5.5.1.1). Catalysed by muconate cycloisomerase: ABE41_002780.
* Tetrachlorocatechol <=> Tetrachloro-cis,cis-muconate. Tetrachlorocatechol + Oxygen <=> Tetrachloro-cis,cis-muconate (R09134, EC 1.13.11.1). Catalysed by catechol 1,2-dioxygenase: ABE41_002765.
* scyllo-Inositol <=> 2,4,6/3,5-Pentahydroxycyclohexanone. scyllo-Inositol + NADP+ <=> 2,4,6/3,5-Pentahydroxycyclohexanone + NADPH + H+ (R09954, EC 1.1.1.-). Catalysed by scyllo-inositol 2-dehydrogenase (NADP+): ABE41_006380.
* 3,24-Dioxocholest-4-en-26-oyl-CoA <=> 3-Oxochol-4-en-24-oyl-CoA. 3,24-Dioxocholest-4-en-26-oyl-CoA + CoA <=> 3-Oxochol-4-en-24-oyl-CoA + Propanoyl-CoA (R13467, EC 2.3.1.16). Catalysed by acetyl-CoA acyltransferase: ABE41_015800, ABE41_020125.
* 3,22-Dioxochol-4-en-24-oyl-CoA <=> 3-Oxopregnene-20-carboxyl-CoA. 3,22-Dioxochol-4-en-24-oyl-CoA + CoA <=> 3-Oxopregnene-20-carboxyl-CoA + Acetyl-CoA (R13471, EC 2.3.1.16). Catalysed by acetyl-CoA acyltransferase: ABE41_015800, ABE41_020125.
* 3-[(3aS,4S,5R,7aS)-5-Hydroxy-7a-methyl-1-oxooctahydro-1H-inden-4-yl]-3-oxopropanoyl-CoA <=> (3aS,4S,5R,7aS)-5-Hydroxy-7a-methyl-1-oxooctahydro-1H-indene-4-carboxyl-CoA + Acetyl-CoA. 3-[(3aS,4S,5R,7aS)-5-Hydroxy-7a-methyl-1-oxooctahydro-1H-inden-4-yl]-3-oxopropanoyl-CoA + CoA <=> (3aS,4S,5R,7aS)-5-Hydroxy-7a-methyl-1-oxooctahydro-1H-indene-4-carboxyl-CoA + Acetyl-CoA (R13479, EC 2.3.1.16). Catalysed by acetyl-CoA acyltransferase: ABE41_015800, ABE41_020125.
* 9-Carboxy-6-methyl-3,7-dioxononanoyl-CoA <=> 7-Carboxy-4-methyl-5-oxoheptanoyl-CoA. 9-Carboxy-6-methyl-3,7-dioxononanoyl-CoA + CoA <=> 7-Carboxy-4-methyl-5-oxoheptanoyl-CoA + Acetyl-CoA (R13483, EC 2.3.1.16). Catalysed by acetyl-CoA acyltransferase: ABE41_015800, ABE41_020125.

Other genes on the map:
* ABE41_020115: alpha-methylacyl-CoA racemase [K01796; EC 5.1.99.4]
* ABE41_004740: dimethyl sulfone monooxygenase SfnG [K17228; EC 1.14.14.35]

Modules complete in this genome:
* Formaldehyde assimilation, ribulose monophosphate pathway (M00345)
* Pentose phosphate pathway, non-oxidative phase, fructose-6P => ribose-5P (M00007)
* Catechol meta-cleavage, catechol => acetyl-CoA / 4-methylcatechol => propanoyl-CoA (M00569)
* Phosphate acetyltransferase-acetate kinase pathway, acetyl-CoA => acetate (M00579)
